One subsystem of Path2Models BMID000000141974, a genome-scale metabolic model of Tolumonas auensis (strain DSM 9187 / TA4): 15 reactions and 19 genes.
The model assigns no subsystems; reactions are grouped by the KEGG pathway of their KEGG reaction, so a group may be only a fragment of its pathway. Arrows are two-way because the pipeline did not curate directions.

- H(+) + L-ornithinium(1+) <-> putrescine + CO(2) in the intracellular. L-ornithine carboxy-lyase (putrescine-forming) (EC 4.1.1.17), encoded by Tola_0853 or MetaCyc_GHEF_885_MONOMER.
- CO(2) + 2-oxoglutarate + NADPH <-> NADP(+) + isocitrate(3-) in the intracellular. Isocitrate:NADP+ oxidoreductase (decarboxylating) (EC 1.1.1.42), encoded by Tola_2323.
- H(+) + spermidine(3+) + 5'-S-methyl-5'-thioadenosine <-> putrescine + S-adenosylmethioninaminium in the intracellular. S-adenosylmethioninamine:putrescine 3-aminopropyltransferase (EC 2.5.1.16), encoded by Tola_3007.
- H(+) + 5'-S-methyl-5'-thioadenosine + spermine(4+) <-> spermidine(3+) + S-adenosylmethioninaminium in the intracellular. S-adenosylmethioninamine:spermidine 3-aminopropyltransferase (EC 2.5.1.16, 2.5.1.22), encoded by Tola_3007 or MetaCyc_GHEF_3127_MONOMER.
- H(+) + 5'-S-methyl-5'-thioadenosine + aminopropylcadaverine <-> S-adenosylmethioninaminium + cadaverine in the intracellular. S-adenosylmethioninamine:cadaverine 3-aminopropyltransferase (EC 2.5.1.16), encoded by Tola_3007.
- H2O + R-S-Glutathione <-> H(+) + R-S-Cysteinylglycine + L-glutamate in the intracellular. (5-Glutamyl)-peptide:amino-acid 5-glutamyltransferase (EC 2.3.2.2), encoded by Tola_1957.
- H2O + R-S-Cysteinylglycine <-> S-alkyl-L-cysteine + glycine in the intracellular. R04951 (EC 3.4.11.1, 3.4.11.2, 3.4.11.23, 3.4.13.-), encoded by Tola_1546 or Tola_0551 or Tola_2013 or Tola_0805.
- H(+) + glutathione + ADP + phosphate <-> glycine + ATP + L-gamma-glutamyl-L-cysteinate(1-) in the intracellular. gamma-L-glutamyl-L-cysteine:glycine ligase (ADP-forming) (EC 6.3.2.3), encoded by Tola_1250 or MetaCyc_GHEF_1296_MONOMER.
- H(+) + L-gamma-glutamyl-L-cysteinate(1-) + ADP + phosphate <-> ATP + L-cysteine zwitterion + L-glutamate in the intracellular. L-glutamate:L-cysteine gamma-ligase (ADP-forming) (EC 6.3.2.2), encoded by Tola_0210 or MetaCyc_GHEF_227_MONOMER.
- H2O + L-cysteinylglycine <-> glycine + L-cysteine zwitterion in the intracellular. L-cysteinylglycine dipeptidase (EC 3.4.11.1, 3.4.11.2, 3.4.11.23, 3.4.13.-, 3.4.13.18, 3.4.13.3), encoded by Tola_1546 or Tola_0551 or Tola_2013 or Tola_0805 or MetaCyc_GHEF_2077_MONOMER.
- H2O + glutathione <-> L-cysteinylglycine + L-glutamate in the intracellular. glutathione gamma-glutamylaminopeptidase (EC 2.3.2.2, 3.4.11.4, 3.4.19.13), encoded by Tola_1957.
- H(+) + an L-amino acid + glutathione <-> 5-L-glutamyl amino acid + L-cysteinylglycine in the intracellular. glutathione:L-amino-acid 5-glutamyltransferase (EC 2.3.2.2), encoded by Tola_1957 or MetaCyc_GHEF_2021_MONOMER.
- H(+) + an L-amino acid + 5-oxo-L-prolinate <-> 5-L-glutamyl amino acid in the intracellular. (5-L-Glutamyl)-L-amino-acid 5-glutamyltransferase (cyclizing) (EC 2.3.2.4), no gene assigned.
- 2 H2O + ATP + 5-oxo-L-prolinate <-> H(+) + ADP + L-glutamate + phosphate in the intracellular. 5-oxo-L-proline amidohydrolase (ATP-hydrolysing) (EC 3.5.2.9), no gene assigned.
- hexyl group + R-S-Glutathione <-> glutathione + RX in the intracellular. RX:glutathione R-transferase (EC 2.5.1.18), encoded by Tola_0168 or Tola_0211 or Tola_0790.

Subsystem: Glutathione metabolism